KBase model GCF_000283575.1: Transport, Inner Membrane
Organism: Oscillibacter valericigenes Sjm18-20
26 reactions and 42 genes.
The model file names no subsystems; reactions are grouped by the subsystem or pathway that their identifiers have in BiGG, VMH, KEGG or MetaCyc, so a group may be only a fragment of its pathway.

reaction | equation | compartment | EC | gene rule | PMID
Cob(1)alamin transport via ABC system | H2O [cytosol] + ATP [cytosol] + Cbl [extracellular space] -> ADP [cytosol] + Phosphate [cytosol] + H+ [cytosol] + Cbl [cytosol] | several | 3.6.3.33 | OBV_RS08560 and OBV_RS06980 | -
ATP phosphohydrolase (glycerol-3-phosphate-importing) | H2O [cytosol] + ATP [cytosol] + Glycerol-3-phosphate [extracellular space] -> ADP [cytosol] + Phosphate [cytosol] + H+ [cytosol] + Glycerol-3-phosphate [cytosol] | several | 3.6.3.20, 7.6.2.j | OBV_RS04990 | -
Na+/glutamate symport | L-Glutamate [extracellular space] + Na+ [extracellular space] <-> L-Glutamate [cytosol] + Na+ [cytosol] | several | - | (OBV_RS02155 and OBV_RS13375) or OBV_RS04710 or (OBV_RS05550 and OBV_RS18610 and OBV_RS07580) | -
nonpolar-amino-acid-transporting ATPase | H2O [cytosol] + ATP [cytosol] + L-Leucine [extracellular space] -> ADP [cytosol] + Phosphate [cytosol] + H+ [cytosol] + L-Leucine [cytosol] | several | 3.6.3.22 | (OBV_RS16960 and OBV_RS05090) or (OBV_RS05070 and OBV_RS16980) or (OBV_RS05080 and OBV_RS16970) or (OBV_RS05085 and OBV_RS16965) or (OBV_RS16975 and OBV_RS05075) | -
arginine/ornithine antiporter | L-Arginine [extracellular space] + Ornithine [cytosol] <-> L-Arginine [cytosol] + Ornithine [extracellular space] | several | - | OBV_RS00265 | -
nonpolar-amino-acid-transporting ATPase | H2O [cytosol] + ATP [cytosol] + L-Methionine [extracellular space] -> ADP [cytosol] + Phosphate [cytosol] + L-Methionine [cytosol] + H+ [cytosol] | several | 3.6.3.22 | OBV_RS12920 and OBV_RS12915 | -
ethanesulfonate transport via ABC system | H2O [cytosol] + ATP [cytosol] + ethanesulfonate [extracellular space] -> ADP [cytosol] + Phosphate [cytosol] + H+ [cytosol] + ethanesulfonate [cytosol] | several | - | OBV_RS17255 | -
ATP phosphohydrolase (taurine-importing) | H2O [cytosol] + ATP [cytosol] + Taurine [extracellular space] -> ADP [cytosol] + Phosphate [cytosol] + H+ [cytosol] + Taurine [cytosol] | several | 3.6.3.36, 3.A.1.17.- | OBV_RS17255 or OBV_RS17260 | -
spermidine transport via ABC system | H2O [cytosol] + ATP [cytosol] + Spermidine [extracellular space] -> ADP [cytosol] + Phosphate [cytosol] + H+ [cytosol] + Spermidine [cytosol] | several | 3.6.3.31 | OBV_RS09570 and OBV_RS09580 and OBV_RS09565 and OBV_RS09575 | -
D-methionine transport via ABC system | H2O [cytosol] + ATP [cytosol] + D-Methionine [extracellular space] -> ADP [cytosol] + Phosphate [cytosol] + H+ [cytosol] + D-Methionine [cytosol] | several | 7.4.2.j | OBV_RS12920 and OBV_RS12915 | -
putrescine transport via ABC system | H2O [cytosol] + ATP [cytosol] + Putrescine [extracellular space] -> ADP [cytosol] + Phosphate [cytosol] + H+ [cytosol] + Putrescine [cytosol] | several | 3.6.3.31 | OBV_RS09570 and OBV_RS09580 and OBV_RS09565 and OBV_RS09575 | -
L-arabinose transport via ABC system | H2O [cytosol] + ATP [cytosol] + L-Arabinose [extracellular space] -> ADP [cytosol] + Phosphate [cytosol] + H+ [cytosol] + L-Arabinose [cytosol] | several | - | OBV_RS00945 or OBV_RS05000 or OBV_RS05005 or OBV_RS05010 | -
Maltose-ABC transport | H2O [cytosol] + ATP [cytosol] + Maltose [extracellular space] -> ADP [cytosol] + Phosphate [cytosol] + H+ [cytosol] + Maltose [cytosol] | several | 3.6.3.18, 3.6.3.19, 3.A.1.1.- | OBV_RS00945 | -
Isethionate transport via ABC system | H2O [cytosol] + ATP [cytosol] + Isethionate [extracellular space] -> ADP [cytosol] + Phosphate [cytosol] + H+ [cytosol] + Isethionate [cytosol] | several | - | OBV_RS17255 | -
butanesulfonate transport via ABC system | H2O [cytosol] + ATP [cytosol] + butanesulfonate [extracellular space] -> ADP [cytosol] + Phosphate [cytosol] + H+ [cytosol] + butanesulfonate [cytosol] | several | - | OBV_RS17255 | -
Glycine betaine transport via ABC system | H2O [cytosol] + ATP [cytosol] + BET [extracellular space] -> ADP [cytosol] + Phosphate [cytosol] + H+ [cytosol] + BET [cytosol] | several | 3.A.1.12.- | OBV_RS12340 or OBV_RS12345 or OBV_RS12335 | -
formate transport in via proton symport | Formate [extracellular space] + H+ [extracellular space] <-> Formate [cytosol] + H+ [cytosol] | several | - | OBV_RS05575 and OBV_RS07515 | -
nonpolar-amino-acid-transporting ATPase | H2O [cytosol] + ATP [cytosol] + L-Proline [extracellular space] -> ADP [cytosol] + Phosphate [cytosol] + H+ [cytosol] + L-Proline [cytosol] | several | 3.6.3.22 | OBV_RS12345 or OBV_RS12335 | -
monosaccharide-transporting ATPase | H2O [cytosol] + ATP [cytosol] + D-Ribose [extracellular space] -> ADP [cytosol] + Phosphate [cytosol] + H+ [cytosol] + D-Ribose [cytosol] | several | 3.6.3.17 | OBV_RS17580 and OBV_RS05400 and OBV_RS05115 and OBV_RS05315 and OBV_RS12470 | -
Crotono-betaine ABC transport | H2O [cytosol] + ATP [cytosol] + crotonobetaine [extracellular space] -> ADP [cytosol] + Phosphate [cytosol] + H+ [cytosol] + crotonobetaine [cytosol] | several | - | OBV_RS12340 | -
sulfoacetate transport via ABC system | H2O [cytosol] + ATP [cytosol] + Sulfoacetate [extracellular space] -> ADP [cytosol] + Phosphate [cytosol] + H+ [cytosol] + Sulfoacetate [cytosol] | several | - | OBV_RS17255 | -
nonpolar-amino-acid-transporting ATPase | H2O [cytosol] + ATP [cytosol] + L-Isoleucine [extracellular space] -> ADP [cytosol] + Phosphate [cytosol] + H+ [cytosol] + L-Isoleucine [cytosol] | several | 3.6.3.22 | (OBV_RS16960 and OBV_RS05090) or (OBV_RS05070 and OBV_RS16980) or (OBV_RS05080 and OBV_RS16970) or (OBV_RS05085 and OBV_RS16965) or (OBV_RS16975 and OBV_RS05075) | -
methanesulfonate transport via ABC system | H2O [cytosol] + ATP [cytosol] + methanesulfonate [extracellular space] -> ADP [cytosol] + Phosphate [cytosol] + H+ [cytosol] + methanesulfonate [cytosol] | several | - | OBV_RS17255 | -
nonpolar-amino-acid-transporting ATPase | H2O [cytosol] + ATP [cytosol] + L-Valine [extracellular space] -> ADP [cytosol] + Phosphate [cytosol] + H+ [cytosol] + L-Valine [cytosol] | several | 3.6.3.22 | (OBV_RS16960 and OBV_RS05090) or (OBV_RS05070 and OBV_RS16980) or (OBV_RS05080 and OBV_RS16970) or (OBV_RS05085 and OBV_RS16965) or (OBV_RS16975 and OBV_RS05075) | -
D-Glucose-ABC transport | H2O [cytosol] + ATP [cytosol] + D-Glucose [extracellular space] -> ADP [cytosol] + Phosphate [cytosol] + D-Glucose [cytosol] + H+ [cytosol] | several | 7.5.2.- | OBV_RS00945 | -
manganese transport in via proton symport | Mn2+ [extracellular space] + H+ [extracellular space] -> Mn2+ [cytosol] + H+ [cytosol] | several | 2.A.55.-.- | - | -

Genes: OBV_RS08560, OBV_RS06980, OBV_RS04990, OBV_RS02155, OBV_RS13375, OBV_RS04710, OBV_RS05550, OBV_RS18610, OBV_RS07580, OBV_RS16960, OBV_RS05090, OBV_RS05070, OBV_RS16980, OBV_RS05080, OBV_RS16970, OBV_RS05085, OBV_RS16965, OBV_RS16975, OBV_RS05075, OBV_RS00265, OBV_RS12920, OBV_RS12915, OBV_RS17255, OBV_RS17260, OBV_RS09570, OBV_RS09580, OBV_RS09565, OBV_RS09575, OBV_RS00945, OBV_RS05000, OBV_RS05005, OBV_RS05010, OBV_RS12340, OBV_RS12345, OBV_RS12335, OBV_RS05575, OBV_RS07515, OBV_RS17580, OBV_RS05400, OBV_RS05115, OBV_RS05315, OBV_RS12470